One subsystem of Mergem of draft translated to metanetx (mergem v1.1.0) (natJimenez/eukaryo_methods), a genome-scale metabolic model of an organism or community that the file does not name: 8 reactions and 825 genes (part 1 of 3).
The model file names no subsystems; reactions are grouped by the subsystem or pathway that their identifiers have in BiGG, VMH, KEGG or MetaCyc, so a group may be only a fragment of its pathway.

- ATP + dTMP => ADP + dTDP in the cytosol. thymidylate kinase, encoded by gp_EGV__NINE____FIVE____THREE____THREE____SEVEN______FOUR____SIX______ONE__ or gp_EGW__ZERO____ONE____TWO____FIVE____FIVE______FOUR____SIX______ONE__.
- dTDP + ATP => dTTP + ADP in the cytosol. nucleoside diphosphate kinase, encoded by gp_EGW__ZERO____FOUR____THREE____SIX____FIVE______FOUR____SIX______ONE__ or gp_EGW__ZERO____SEVEN____SIX____SEVEN____FOUR______FOUR____SIX______ONE__ or gp_EGV__NINE____NINE____SEVEN____FIVE____ONE______FOUR____SIX______ONE__ or gp_EGW__ZERO____EIGHT____TWO____SIX____EIGHT______FOUR____SIX______ONE__ or gp_EGW__ONE____ONE____ZERO____ZERO____NINE______FOUR____SIX______ONE__ or gp_EGW__ZERO____TWO____SIX____SIX____ZERO______FOUR____SIX______ONE__ or gp_EGV__NINE____TWO____ONE____FOUR____TWO______FOUR____SIX______ONE__ or gp_EGW__ZERO____EIGHT____TWO____SIX____SEVEN______FOUR____SIX______ONE__ or gp_EGW__ZERO____SIX____ZERO____SEVEN____EIGHT______FOUR____SIX______ONE__ or gp_EGW__ZERO____FIVE____FOUR____SIX____SEVEN______FOUR____SIX______ONE__ or gp_EGV__NINE____THREE____FIVE____EIGHT____EIGHT______FOUR____SIX______ONE__ or gp_EGW__ZERO____ONE____TWO____FIVE____FIVE______FOUR____SIX______ONE__ or gp_EGV__NINE____FIVE____ZERO____FIVE____TWO______FOUR____SIX______ONE__ or gp_EGW__ZERO____THREE____FOUR____SEVEN____SEVEN______FOUR____SIX______ONE__ or gp_EGW__ONE____ONE____TWO____SIX____ONE______FOUR____SIX______ONE__ or gp_EGW__ONE____THREE____NINE____THREE____THREE______FOUR____SIX______ONE__ or gp_EGV__NINE____EIGHT____EIGHT____FIVE____THREE______FOUR____SIX______ONE__ or gp_EGV__NINE____EIGHT____SEVEN____FOUR____SEVEN______FOUR____SIX______ONE__ or gp_EGW__ZERO____FOUR____FOUR____TWO____FIVE______FOUR____SIX______ONE__ or gp_EGW__ZERO____TWO____ZERO____EIGHT____SEVEN______FOUR____SIX______ONE__.
- H2O + CTP => H+ + phosphate + CDP in the cytosol. ribonucleoside triphosphate phosphatase, encoded by gp_EGW__ZERO____FOUR____SEVEN____FOUR____SIX______FOUR____SIX______ONE__ or gp_EGW__ONE____THREE____SEVEN____SEVEN____THREE______FOUR____SIX______ONE__ or gp_EGV__NINE____THREE____TWO____FOUR____ZERO______FOUR____SIX______ONE__ or gp_EGV__NINE____SEVEN____THREE____NINE____FOUR______FOUR____SIX______ONE__ or gp_EGV__NINE____FIVE____ONE____SEVEN____SEVEN______FOUR____SIX______ONE__ or gp_EGW__ZERO____EIGHT____SIX____NINE____FIVE______FOUR____SIX______ONE__ or gp_EGW__ZERO____SEVEN____ZERO____FIVE____FOUR______FOUR____SIX______ONE__ or gp_EGV__NINE____ONE____SEVEN____EIGHT____THREE______FOUR____SIX______ONE__ or gp_EGW__ONE____FIVE____ONE____TWO____EIGHT______FOUR____SIX______ONE__ or gp_EGW__ZERO____ONE____TWO____ZERO____FOUR______FOUR____SIX______ONE__ or gp_EGV__NINE____THREE____THREE____FIVE____THREE______FOUR____SIX______ONE__ or gp_EGV__NINE____FOUR____TWO____FIVE____FIVE______FOUR____SIX______ONE__ or gp_EGW__ZERO____EIGHT____TWO____SEVEN____SIX______FOUR____SIX______ONE__ or gp_EGW__ONE____ZERO____SEVEN____THREE____FIVE______FOUR____SIX______ONE__ or gp_EGW__ZERO____TWO____THREE____TWO____ZERO______FOUR____SIX______ONE__ or gp_EGV__NINE____FOUR____THREE____SEVEN____TWO______FOUR____SIX______ONE__ or gp_EGW__ZERO____EIGHT____ONE____NINE____THREE______FOUR____SIX______ONE__ or gp_EGW__ZERO____EIGHT____TWO____THREE____FIVE______FOUR____SIX______ONE__ or gp_EGV__NINE____SEVEN____THREE____ONE____NINE______FOUR____SIX______ONE__ or gp_EGW__ZERO____SEVEN____SIX____ZERO____SEVEN______FOUR____SIX______ONE__ or gp_EGW__ZERO____SIX____TWO____SEVEN____SEVEN______FOUR____SIX______ONE__ or gp_EGV__NINE____FIVE____SIX____TWO____SEVEN______FOUR____SIX______ONE__ or gp_EGW__ONE____TWO____TWO____ZERO____THREE______FOUR____SIX______ONE__ or gp_EGV__NINE____EIGHT____ONE____SEVEN____SEVEN______FOUR____SIX______ONE__ or gp_EGW__ONE____FOUR____TWO____ONE____FIVE______FOUR____SIX______ONE__ or gp_EGW__ONE____ONE____TWO____ZERO____ZERO______FOUR____SIX______ONE__ or gp_EGW__ONE____THREE____THREE____NINE____EIGHT______FOUR____SIX______ONE__ or gp_EGV__NINE____THREE____SEVEN____NINE____ZERO______FOUR____SIX______ONE__ or gp_EGW__ONE____ZERO____FOUR____FOUR____TWO______FOUR____SIX______ONE__ or gp_EGW__ONE____FIVE____THREE____ZERO____FIVE______FOUR____SIX______ONE__ or gp_EGW__ONE____ONE____EIGHT____SEVEN____ZERO______FOUR____SIX______ONE__ or gp_EGW__ONE____ZERO____FOUR____ZERO____FOUR______FOUR____SIX______ONE__ or gp_EGW__ZERO____ZERO____FIVE____SIX____FIVE______FOUR____SIX______ONE__ or gp_EGW__ONE____ONE____TWO____FIVE____FOUR______FOUR____SIX______ONE__ or gp_EGW__ONE____ONE____EIGHT____FIVE____SIX______FOUR____SIX______ONE__ or gp_EGW__ONE____ZERO____SEVEN____THREE____EIGHT______FOUR____SIX______ONE__ or gp_EGV__NINE____SIX____EIGHT____SEVEN____FOUR______FOUR____SIX______ONE__ or gp_EGW__ONE____ONE____SIX____NINE____ONE______FOUR____SIX______ONE__ or gp_EGV__NINE____ONE____NINE____ONE____FOUR______FOUR____SIX______ONE__ or gp_EGV__NINE____SEVEN____FOUR____TWO____NINE______FOUR____SIX______ONE__ or gp_EGW__ONE____ZERO____THREE____THREE____TWO______FOUR____SIX______ONE__ or gp_EGW__ZERO____THREE____ZERO____SIX____TWO______FOUR____SIX______ONE__ or gp_EGW__ZERO____EIGHT____FIVE____TWO____TWO______FOUR____SIX______ONE__ or gp_EGW__ONE____TWO____TWO____NINE____FOUR______FOUR____SIX______ONE__ or gp_EGV__NINE____FIVE____FIVE____NINE____ZERO______FOUR____SIX______ONE__ or gp_EGW__ZERO____SIX____EIGHT____SEVEN____FOUR______FOUR____SIX______ONE__ or gp_EGW__ZERO____SEVEN____EIGHT____FIVE____SEVEN______FOUR____SIX______ONE__ or gp_EGV__NINE____TWO____FOUR____EIGHT____ONE______FOUR____SIX______ONE__ or gp_EGV__NINE____SIX____NINE____FOUR____FOUR______FOUR____SIX______ONE__ or gp_EGW__ONE____FOUR____SIX____ONE____FOUR______FOUR____SIX______ONE__ or gp_EGV__NINE____SIX____SEVEN____SIX____ZERO______FOUR____SIX______ONE__ or gp_EGW__ONE____FIVE____ZERO____FIVE____SEVEN______FOUR____SIX______ONE__ or gp_EGW__ZERO____TWO____NINE____ZERO____THREE______FOUR____SIX______ONE__ or gp_EGW__ZERO____SIX____SIX____ONE____SIX______FOUR____SIX______ONE__ or gp_EGV__NINE____SEVEN____FOUR____TWO____SIX______FOUR____SIX______ONE__ or gp_EGW__ONE____FOUR____NINE____FIVE____NINE______FOUR____SIX______ONE__ or gp_EGW__ZERO____TWO____NINE____ZERO____FIVE______FOUR____SIX______ONE__ or gp_EGV__NINE____TWO____NINE____NINE____ONE______FOUR____SIX______ONE__ or gp_EGW__ZERO____TWO____ZERO____SEVEN____EIGHT______FOUR____SIX______ONE__ or gp_EGW__ZERO____TWO____FOUR____THREE____FOUR______FOUR____SIX______ONE__ or gp_EGV__NINE____NINE____TWO____FIVE____FOUR______FOUR____SIX______ONE__ or gp_EGW__ZERO____SEVEN____FOUR____NINE____ZERO______FOUR____SIX______ONE__ or gp_EGW__ZERO____EIGHT____FOUR____THREE____FOUR______FOUR____SIX______ONE__ or gp_EGV__NINE____ONE____THREE____EIGHT____FOUR______FOUR____SIX______ONE__ or gp_EGW__ZERO____ZERO____SIX____FIVE____FOUR______FOUR____SIX______ONE__ or gp_EGW__ONE____ONE____ZERO____FOUR____SEVEN______FOUR____SIX______ONE__ or gp_EGV__NINE____NINE____ONE____SEVEN____FOUR______FOUR____SIX______ONE__ or gp_EGW__ZERO____EIGHT____NINE____SEVEN____ONE______FOUR____SIX______ONE__ or gp_EGV__NINE____FIVE____ZERO____EIGHT____THREE______FOUR____SIX______ONE__ or gp_EGW__ZERO____SEVEN____TWO____EIGHT____TWO______FOUR____SIX______ONE__ or gp_EGW__ZERO____SEVEN____FOUR____FIVE____FOUR______FOUR____SIX______ONE__ or gp_EGW__ZERO____FOUR____EIGHT____FOUR____SIX______FOUR____SIX______ONE__ or gp_EGV__NINE____THREE____ONE____FIVE____FOUR______FOUR____SIX______ONE__ or gp_EGW__ONE____FIVE____ZERO____FIVE____NINE______FOUR____SIX______ONE__ or gp_EGW__ZERO____TWO____NINE____ZERO____EIGHT______FOUR____SIX______ONE__ or gp_EGW__ZERO____ONE____NINE____FOUR____SEVEN______FOUR____SIX______ONE__ or gp_EGW__ONE____ONE____ONE____NINE____NINE______FOUR____SIX______ONE__ or gp_EGW__ZERO____THREE____FIVE____TWO____NINE______FOUR____SIX______ONE__ or gp_EGW__ZERO____ZERO____TWO____EIGHT____ONE______FOUR____SIX______ONE__ or gp_EGW__ZERO____SIX____ZERO____SIX____SIX______FOUR____SIX______ONE__ or gp_EGW__ZERO____NINE____ZERO____ONE____SEVEN______FOUR____SIX______ONE__ or gp_EGV__NINE____TWO____THREE____SEVEN____NINE______FOUR____SIX______ONE__ or gp_EGW__ONE____TWO____THREE____EIGHT____TWO______FOUR____SIX______ONE__ or gp_EGW__ONE____TWO____TWO____EIGHT____THREE______FOUR____SIX______ONE__ or gp_EGV__NINE____NINE____ONE____FIVE____EIGHT______FOUR____SIX______ONE__ or gp_EGV__NINE____TWO____THREE____FOUR____FOUR______FOUR____SIX______ONE__ or gp_EGW__ONE____ONE____THREE____ZERO____ONE______FOUR____SIX______ONE__ or gp_EGV__NINE____SIX____TWO____FOUR____SEVEN______FOUR____SIX______ONE__ or gp_EGW__ZERO____NINE____FOUR____SIX____SIX______FOUR____SIX______ONE__ or gp_EGW__ZERO____SIX____ONE____NINE____ZERO______FOUR____SIX______ONE__ or gp_EGW__ZERO____ZERO____SEVEN____EIGHT____THREE______FOUR____SIX______ONE__ or gp_EGW__ZERO____ZERO____SIX____SEVEN____SIX______FOUR____SIX______ONE__ or gp_EGV__NINE____NINE____THREE____EIGHT____SEVEN______FOUR____SIX______ONE__ or gp_EGW__ONE____FOUR____FIVE____FOUR____FOUR______FOUR____SIX______ONE__ or gp_EGW__ZERO____FIVE____FOUR____ZERO____SEVEN______FOUR____SIX______ONE__ or gp_EGW__ZERO____SIX____NINE____ONE____ZERO______FOUR____SIX______ONE__ or gp_EGW__ONE____FOUR____SIX____SIX____FOUR______FOUR____SIX______ONE__ or gp_EGW__ZERO____SIX____ZERO____SIX____FIVE______FOUR____SIX______ONE__ or gp_EGW__ONE____FIVE____ZERO____NINE____THREE______FOUR____SIX______ONE__ or gp_EGW__ZERO____TWO____ONE____TWO____TWO______FOUR____SIX______ONE__ or gp_EGV__NINE____FIVE____FIVE____TWO____SIX______FOUR____SIX______ONE__ or gp_EGW__ZERO____ZERO____FIVE____SEVEN____ONE______FOUR____SIX______ONE__ or gp_EGV__NINE____THREE____ONE____ZERO____FIVE______FOUR____SIX______ONE__ or gp_EGW__ZERO____SEVEN____ZERO____ZERO____THREE______FOUR____SIX______ONE__ or gp_EGW__ZERO____ONE____SIX____EIGHT____THREE______FOUR____SIX______ONE__ or gp_EGW__ZERO____THREE____ZERO____ZERO____THREE______FOUR____SIX______ONE__ or gp_EGV__NINE____FOUR____EIGHT____EIGHT____ZERO______FOUR____SIX______ONE__ or gp_EGV__NINE____TWO____FIVE____SEVEN____TWO______FOUR____SIX______ONE__ or gp_EGW__ONE____FOUR____SIX____ONE____ZERO______FOUR____SIX______ONE__ or gp_EGV__NINE____TWO____NINE____EIGHT____THREE______FOUR____SIX______ONE__ or gp_EGW__ONE____THREE____FOUR____FOUR____TWO______FOUR____SIX______ONE__ or gp_EGW__ZERO____TWO____TWO____FOUR____EIGHT______FOUR____SIX______ONE__ or gp_EGW__ZERO____EIGHT____SIX____THREE____ONE______FOUR____SIX______ONE__ or gp_EGV__NINE____NINE____EIGHT____FIVE____EIGHT______FOUR____SIX______ONE__ or gp_EGV__NINE____NINE____EIGHT____FOUR____FIVE______FOUR____SIX______ONE__ or gp_EGV__NINE____TWO____EIGHT____NINE____TWO______FOUR____SIX______ONE__ or gp_EGV__NINE____TWO____ZERO____THREE____SIX______FOUR____SIX______ONE__ or gp_EGV__NINE____FOUR____THREE____NINE____ONE______FOUR____SIX______ONE__ or gp_EGV__NINE____ONE____TWO____SEVEN____NINE______FOUR____SIX______ONE__ or gp_EGW__ZERO____ONE____SIX____EIGHT____FIVE______FOUR____SIX______ONE__ or gp_EGV__NINE____ONE____EIGHT____ZERO____ZERO______FOUR____SIX______ONE__ or gp_EGW__ONE____THREE____SEVEN____SIX____TWO______FOUR____SIX______ONE__ or gp_EGW__ZERO____EIGHT____ZERO____THREE____ONE______FOUR____SIX______ONE__ or gp_EGW__ZERO____SEVEN____ONE____EIGHT____THREE______FOUR____SIX______ONE__ or gp_EGW__ONE____ZERO____ZERO____ONE____NINE______FOUR____SIX______ONE__ or gp_EGW__ZERO____SEVEN____EIGHT____ONE____SIX______FOUR____SIX______ONE__ or gp_EGV__NINE____FOUR____THREE____NINE____SIX______FOUR____SIX______ONE__ or gp_EGV__NINE____THREE____EIGHT____SEVEN____SEVEN______FOUR____SIX______ONE__ or gp_EGW__ZERO____ZERO____SEVEN____FOUR____ONE______FOUR____SIX______ONE__ or gp_EGV__NINE____SEVEN____NINE____TWO____EIGHT______FOUR____SIX______ONE__ or gp_EGV__NINE____THREE____EIGHT____TWO____FIVE______FOUR____SIX______ONE__ or gp_EGW__ZERO____FOUR____TWO____SIX____THREE______FOUR____SIX______ONE__ or gp_EGW__ZERO____EIGHT____NINE____FOUR____ONE______FOUR____SIX______ONE__ or gp_EGW__ZERO____TWO____SIX____SIX____NINE______FOUR____SIX______ONE__ or gp_EGV__NINE____FOUR____SIX____ONE____NINE______FOUR____SIX______ONE__ or gp_EGW__ONE____FOUR____TWO____ONE____NINE______FOUR____SIX______ONE__ or gp_EGV__NINE____SEVEN____FIVE____EIGHT____SEVEN______FOUR____SIX______ONE__ or gp_EGW__ZERO____FIVE____SIX____NINE____ONE______FOUR____SIX______ONE__ or gp_EGW__ZERO____ZERO____NINE____THREE____FOUR______FOUR____SIX______ONE__ or gp_EGW__ONE____FOUR____ONE____SEVEN____ONE______FOUR____SIX______ONE__ or gp_EGW__ZERO____ZERO____SEVEN____ONE____FOUR______FOUR____SIX______ONE__ or gp_EGV__NINE____FIVE____SEVEN____TWO____ONE______FOUR____SIX______ONE__ or gp_EGV__NINE____ONE____FIVE____THREE____THREE______FOUR____SIX______ONE__ or gp_EGW__ZERO____ONE____SIX____SIX____ONE______FOUR____SIX______ONE__ or gp_EGW__ZERO____SIX____EIGHT____TWO____THREE______FOUR____SIX______ONE__ or gp_EGV__NINE____EIGHT____NINE____ZERO____SEVEN______FOUR____SIX______ONE__ or gp_EGW__ONE____ZERO____EIGHT____SIX____NINE______FOUR____SIX______ONE__ or gp_EGV__NINE____FIVE____ONE____SIX____TWO______FOUR____SIX______ONE__ or gp_EGW__ZERO____ZERO____FIVE____FOUR____SIX______FOUR____SIX______ONE__ or gp_EGW__ONE____FOUR____ZERO____ONE____ZERO______FOUR____SIX______ONE__ or gp_EGV__NINE____EIGHT____NINE____EIGHT____SEVEN______FOUR____SIX______ONE__ or gp_EGW__ZERO____TWO____SIX____EIGHT____ZERO______FOUR____SIX______ONE__ or gp_EGV__NINE____FOUR____EIGHT____FIVE____EIGHT______FOUR____SIX______ONE__ or gp_EGW__ZERO____TWO____ONE____SEVEN____TWO______FOUR____SIX______ONE__ or gp_EGV__NINE____SEVEN____FOUR____ZERO____ONE______FOUR____SIX______ONE__ or gp_EGW__ONE____THREE____EIGHT____SEVEN____ONE______FOUR____SIX______ONE__ or gp_EGW__ZERO____EIGHT____FOUR____ZERO____THREE______FOUR____SIX______ONE__ or gp_EGW__ONE____ONE____ONE____SIX____SIX______FOUR____SIX______ONE__ or gp_EGV__NINE____EIGHT____TWO____SEVEN____SIX______FOUR____SIX______ONE__ or gp_EGV__NINE____SEVEN____EIGHT____EIGHT____THREE______FOUR____SIX______ONE__ or gp_EGW__ZERO____ONE____TWO____EIGHT____EIGHT______FOUR____SIX______ONE__ or gp_EGW__ZERO____THREE____ZERO____ONE____TWO______FOUR____SIX______ONE__ or gp_EGW__ZERO____ZERO____TWO____FIVE____SEVEN______FOUR____SIX______ONE__ or gp_EGW__ZERO____SIX____EIGHT____THREE____ONE______FOUR____SIX______ONE__ or gp_EGW__ONE____ONE____ZERO____NINE____SIX______FOUR____SIX______ONE__ or gp_EGV__NINE____NINE____NINE____ZERO____THREE______FOUR____SIX______ONE__ or gp_EGW__ZERO____NINE____FIVE____ONE____THREE______FOUR____SIX______ONE__ or gp_EGV__NINE____FOUR____SIX____TWO____SIX______FOUR____SIX______ONE__ or gp_EGV__NINE____FOUR____FOUR____FIVE____FIVE______FOUR____SIX______ONE__ or gp_EGW__ZERO____SEVEN____EIGHT____NINE____ZERO______FOUR____SIX______ONE__ or gp_EGW__ZERO____EIGHT____TWO____FOUR____NINE______FOUR____SIX______ONE__ or gp_EGW__ONE____ZERO____EIGHT____SIX____SIX______FOUR____SIX______ONE__ or gp_EGW__ONE____FIVE____TWO____TWO____THREE______FOUR____SIX______ONE__ or gp_EGV__NINE____EIGHT____SIX____TWO____SEVEN______FOUR____SIX______ONE__ or gp_EGV__NINE____THREE____FOUR____FOUR____THREE______FOUR____SIX______ONE__ or gp_EGW__ZERO____NINE____ZERO____EIGHT____TWO______FOUR____SIX______ONE__ or gp_EGV__NINE____SIX____EIGHT____SIX____NINE______FOUR____SIX______ONE__ or gp_EGV__NINE____SEVEN____FOUR____FIVE____ZERO______FOUR____SIX______ONE__ or gp_EGW__ONE____FOUR____ZERO____THREE____FIVE______FOUR____SIX______ONE__ or gp_EGV__NINE____SEVEN____TWO____FOUR____NINE______FOUR____SIX______ONE__ or gp_EGW__ONE____FOUR____NINE____EIGHT____FOUR______FOUR____SIX______ONE__ or gp_EGV__NINE____ONE____THREE____SIX____ONE______FOUR____SIX______ONE__ or gp_EGW__ZERO____ZERO____TWO____ONE____ONE______FOUR____SIX______ONE__ or gp_EGV__NINE____ONE____FOUR____SEVEN____SIX______FOUR____SIX______ONE__ or gp_EGW__ONE____ONE____SEVEN____EIGHT____FIVE______FOUR____SIX______ONE__ or gp_EGW__ONE____THREE____FIVE____TWO____EIGHT______FOUR____SIX______ONE__ or gp_EGW__ONE____TWO____SIX____EIGHT____ZERO______FOUR____SIX______ONE__ or gp_EGV__NINE____ONE____EIGHT____FIVE____NINE______FOUR____SIX______ONE__ or gp_EGV__NINE____NINE____SEVEN____FIVE____THREE______FOUR____SIX______ONE__ or gp_EGV__NINE____SIX____EIGHT____ONE____FIVE______FOUR____SIX______ONE__ or gp_EGV__NINE____NINE____SEVEN____TWO____NINE______FOUR____SIX______ONE__ or gp_EGW__ONE____TWO____FOUR____TWO____SIX______FOUR____SIX______ONE__ or gp_EGV__NINE____EIGHT____ONE____ONE____SEVEN______FOUR____SIX______ONE__ or gp_EGW__ZERO____SIX____FIVE____FOUR____FOUR______FOUR____SIX______ONE__ or gp_EGW__ZERO____TWO____ONE____NINE____NINE______FOUR____SIX______ONE__ or gp_EGW__ZERO____ZERO____TWO____FIVE____FIVE______FOUR____SIX______ONE__ or gp_EGW__ONE____ZERO____EIGHT____THREE____SEVEN______FOUR____SIX______ONE__ or gp_EGV__NINE____TWO____THREE____EIGHT____FIVE______FOUR____SIX______ONE__ or gp_EGW__ONE____FOUR____EIGHT____ONE____ONE______FOUR____SIX______ONE__ or gp_EGW__ONE____THREE____ONE____ZERO____SIX______FOUR____SIX______ONE__ or gp_EGW__ZERO____NINE____ZERO____NINE____ZERO______FOUR____SIX______ONE__ or gp_EGV__NINE____SEVEN____THREE____NINE____TWO______FOUR____SIX______ONE__ or gp_EGV__NINE____NINE____EIGHT____FOUR____FOUR______FOUR____SIX______ONE__ or gp_EGW__ZERO____SEVEN____FOUR____FOUR____EIGHT______FOUR____SIX______ONE__ or gp_EGW__ZERO____SEVEN____SIX____FOUR____SIX______FOUR____SIX______ONE__ or gp_EGV__NINE____FIVE____TWO____SEVEN____ZERO______FOUR____SIX______ONE__ or gp_EGV__NINE____FOUR____FOUR____THREE____SEVEN______FOUR____SIX______ONE__ or gp_EGW__ZERO____FOUR____FIVE____ZERO____EIGHT______FOUR____SIX______ONE__ or gp_EGV__NINE____TWO____ZERO____ZERO____FOUR______FOUR____SIX______ONE__ or gp_EGW__ZERO____SEVEN____ONE____FOUR____THREE______FOUR____SIX______ONE__ or gp_EGV__NINE____NINE____TWO____THREE____EIGHT______FOUR____SIX______ONE__ or gp_EGW__ONE____TWO____SIX____EIGHT____EIGHT______FOUR____SIX______ONE__ or gp_EGW__ONE____THREE____ONE____EIGHT____FIVE______FOUR____SIX______ONE__ or gp_EGW__ZERO____SIX____ZERO____FOUR____SEVEN______FOUR____SIX______ONE__ or gp_EGW__ZERO____FIVE____SEVEN____ZERO____SEVEN______FOUR____SIX______ONE__ or gp_EGV__NINE____ONE____FOUR____EIGHT____ZERO______FOUR____SIX______ONE__ or gp_EGW__ONE____TWO____TWO____SIX____SEVEN______FOUR____SIX______ONE__ or gp_EGV__NINE____ONE____EIGHT____THREE____SIX______FOUR____SIX______ONE__ or gp_EGV__NINE____THREE____EIGHT____EIGHT____TWO______FOUR____SIX______ONE__ or gp_EGW__ONE____ZERO____ZERO____ONE____FIVE______FOUR____SIX______ONE__ or gp_EGW__ONE____THREE____THREE____ZERO____EIGHT______FOUR____SIX______ONE__ or gp_EGV__NINE____FOUR____EIGHT____SEVEN____NINE______FOUR____SIX______ONE__ or gp_EGW__ONE____TWO____NINE____ONE____FOUR______FOUR____SIX______ONE__ or gp_EGW__ZERO____FIVE____EIGHT____SEVEN____NINE______FOUR____SIX______ONE__ or gp_EGW__ZERO____THREE____ONE____ZERO____NINE______FOUR____SIX______ONE__ or gp_EGW__ZERO____ONE____NINE____ZERO____ONE______FOUR____SIX______ONE__ or gp_EGW__ONE____THREE____THREE____EIGHT____ZERO______FOUR____SIX______ONE__ or gp_EGW__ONE____ZERO____FOUR____SEVEN____TWO______FOUR____SIX______ONE__ or gp_EGV__NINE____THREE____ZERO____SIX____TWO______FOUR____SIX______ONE__ or gp_EGV__NINE____EIGHT____TWO____SEVEN____SEVEN______FOUR____SIX______ONE__ or gp_EGV__NINE____THREE____SIX____TWO____SIX______FOUR____SIX______ONE__ or gp_EGV__NINE____EIGHT____SIX____ZERO____SEVEN______FOUR____SIX______ONE__ or gp_EGV__NINE____NINE____FIVE____EIGHT____NINE______FOUR____SIX______ONE__ or gp_EGV__NINE____ONE____TWO____EIGHT____ZERO______FOUR____SIX______ONE__ or gp_EGV__NINE____SIX____SEVEN____TWO____NINE______FOUR____SIX______ONE__ or gp_EGW__ONE____ONE____TWO____SEVEN____EIGHT______FOUR____SIX______ONE__ or gp_EGV__NINE____TWO____NINE____ZERO____FOUR______FOUR____SIX______ONE__ or gp_EGW__ONE____TWO____ZERO____EIGHT____ONE______FOUR____SIX______ONE__ or gp_EGV__NINE____EIGHT____SEVEN____ONE____SIX______FOUR____SIX______ONE__ or gp_EGW__ONE____ZERO____FOUR____ZERO____FIVE______FOUR____SIX______ONE__ or gp_EGV__NINE____SIX____ZERO____SEVEN____FOUR______FOUR____SIX______ONE__ or gp_EGW__ONE____FOUR____THREE____FOUR____FIVE______FOUR____SIX______ONE__ or gp_EGV__NINE____SEVEN____NINE____TWO____SEVEN______FOUR____SIX______ONE__ or gp_EGW__ZERO____ZERO____EIGHT____ONE____ONE______FOUR____SIX______ONE__ or gp_EGV__NINE____ONE____FOUR____FIVE____SIX______FOUR____SIX______ONE__ or gp_EGV__NINE____EIGHT____NINE____SEVEN____FIVE______FOUR____SIX______ONE__ or gp_EGW__ONE____THREE____SIX____SIX____THREE______FOUR____SIX______ONE__ or gp_EGW__ZERO____FIVE____SIX____ONE____NINE______FOUR____SIX______ONE__ or gp_EGV__NINE____THREE____TWO____TWO____NINE______FOUR____SIX______ONE__ or gp_EGV__NINE____FOUR____NINE____THREE____FOUR______FOUR____SIX______ONE__ or gp_EGW__ZERO____FOUR____FIVE____TWO____NINE______FOUR____SIX______ONE__ or gp_EGV__NINE____FOUR____NINE____TWO____EIGHT______FOUR____SIX______ONE__ or gp_EGW__ZERO____FIVE____SIX____SIX____ONE______FOUR____SIX______ONE__ or gp_EGV__NINE____NINE____ZERO____EIGHT____FIVE______FOUR____SIX______ONE__ or gp_EGW__ZERO____ZERO____THREE____THREE____NINE______FOUR____SIX______ONE__ or gp_EGW__ZERO____ZERO____EIGHT____NINE____NINE______FOUR____SIX______ONE__ or gp_EGV__NINE____NINE____SIX____TWO____TWO______FOUR____SIX______ONE__ or gp_EGW__ZERO____THREE____SIX____FOUR____ONE______FOUR____SIX______ONE__ or gp_EGW__ZERO____EIGHT____FIVE____ZERO____THREE______FOUR____SIX______ONE__ or gp_EGW__ONE____ONE____SIX____TWO____ONE______FOUR____SIX______ONE__ or gp_EGV__NINE____FIVE____TWO____SEVEN____ONE______FOUR____SIX______ONE__ or gp_EGV__NINE____SIX____FOUR____SIX____FIVE______FOUR____SIX______ONE__ or gp_EGW__ZERO____FOUR____SEVEN____ONE____ONE______FOUR____SIX______ONE__ or gp_EGV__NINE____EIGHT____NINE____THREE____SEVEN______FOUR____SIX______ONE__ or gp_EGV__NINE____THREE____SEVEN____EIGHT____NINE______FOUR____SIX______ONE__ or gp_EGW__ONE____ZERO____SEVEN____THREE____NINE______FOUR____SIX______ONE__ or gp_EGV__NINE____TWO____THREE____EIGHT____FOUR______FOUR____SIX______ONE__ or gp_EGV__NINE____EIGHT____TWO____SIX____SIX______FOUR____SIX______ONE__ or gp_EGW__ZERO____ZERO____SIX____SEVEN____SEVEN______FOUR____SIX______ONE__ or gp_EGW__ZERO____NINE____TWO____SEVEN____ZERO______FOUR____SIX______ONE__ or gp_EGW__ZERO____ZERO____NINE____FOUR____FIVE______FOUR____SIX______ONE__ or gp_EGW__ONE____ONE____EIGHT____TWO____ONE______FOUR____SIX______ONE__ or gp_EGW__ZERO____TWO____ONE____NINE____FIVE______FOUR____SIX______ONE__ or gp_EGW__ZERO____ONE____ONE____EIGHT____FIVE______FOUR____SIX______ONE__ or gp_EGW__ZERO____ONE____TWO____THREE____SIX______FOUR____SIX______ONE__ or gp_EGW__ONE____TWO____FIVE____ONE____FIVE______FOUR____SIX______ONE__ or gp_EGW__ONE____ZERO____SIX____ONE____NINE______FOUR____SIX______ONE__ or gp_EGW__ZERO____THREE____SEVEN____ZERO____SEVEN______FOUR____SIX______ONE__ or gp_EGW__ZERO____NINE____ZERO____THREE____THREE______FOUR____SIX______ONE__ or gp_EGV__NINE____NINE____TWO____ONE____NINE______FOUR____SIX______ONE__ or gp_EGW__ZERO____EIGHT____ONE____FIVE____NINE______FOUR____SIX______ONE__ or gp_EGW__ZERO____SIX____FOUR____ONE____SEVEN______FOUR____SIX______ONE__ or gp_EGV__NINE____TWO____ZERO____SIX____TWO______FOUR____SIX______ONE__ or gp_EGW__ZERO____EIGHT____TWO____SEVEN____FIVE______FOUR____SIX______ONE__ or gp_EGW__ONE____ZERO____NINE____EIGHT____NINE______FOUR____SIX______ONE__ or gp_EGW__ZERO____TWO____SEVEN____NINE____ONE______FOUR____SIX______ONE__ or gp_EGW__ZERO____FIVE____THREE____FOUR____ONE______FOUR____SIX______ONE__ or gp_EGW__ZERO____NINE____SEVEN____FIVE____ZERO______FOUR____SIX______ONE__ or gp_EGW__ZERO____NINE____TWO____TWO____NINE______FOUR____SIX______ONE__ or gp_EGW__ZERO____THREE____THREE____FOUR____ZERO______FOUR____SIX______ONE__ or gp_EGW__ZERO____EIGHT____NINE____ONE____TWO______FOUR____SIX______ONE__ or gp_EGW__ZERO____ZERO____ONE____FOUR____SIX______FOUR____SIX______ONE__ or gp_EGV__NINE____FOUR____FIVE____SEVEN____SEVEN______FOUR____SIX______ONE__ or gp_EGW__ZERO____EIGHT____ZERO____FOUR____FOUR______FOUR____SIX______ONE__ or gp_EGW__ONE____TWO____SEVEN____NINE____FOUR______FOUR____SIX______ONE__ or gp_EGW__ZERO____FIVE____ONE____SEVEN____NINE______FOUR____SIX______ONE__ or gp_EGW__ZERO____FIVE____SIX____THREE____THREE______FOUR____SIX______ONE__ or gp_EGW__ZERO____FOUR____FOUR____FIVE____ONE______FOUR____SIX______ONE__ or gp_EGV__NINE____SIX____ONE____SEVEN____ONE______FOUR____SIX______ONE__ or gp_EGV__NINE____TWO____ONE____ONE____THREE______FOUR____SIX______ONE__ or gp_EGV__NINE____SEVEN____ZERO____ONE____TWO______FOUR____SIX______ONE__ or gp_EGV__NINE____TWO____THREE____TWO____ONE______FOUR____SIX______ONE__ or gp_EGW__ZERO____SIX____TWO____ONE____NINE______FOUR____SIX______ONE__ or gp_EGV__NINE____FOUR____ONE____NINE____EIGHT______FOUR____SIX______ONE__ or gp_EGW__ZERO____FOUR____THREE____FOUR____THREE______FOUR____SIX______ONE__ or gp_EGV__NINE____EIGHT____EIGHT____SIX____TWO______FOUR____SIX______ONE__ or gp_EGV__NINE____SEVEN____THREE____NINE____THREE______FOUR____SIX______ONE__ or gp_EGW__ZERO____SIX____NINE____ZERO____FIVE______FOUR____SIX______ONE__ or gp_EGW__ZERO____FOUR____EIGHT____FIVE____TWO______FOUR____SIX______ONE__ or gp_EGV__NINE____FIVE____FIVE____TWO____EIGHT______FOUR____SIX______ONE__ or gp_EGV__NINE____SEVEN____ONE____FIVE____FIVE______FOUR____SIX______ONE__ or gp_EGW__ONE____ZERO____TWO____SIX____NINE______FOUR____SIX______ONE__ or gp_EGW__ONE____FOUR____ONE____FIVE____ONE______FOUR____SIX______ONE__ or gp_EGW__ZERO____ZERO____SEVEN____FIVE____SIX______FOUR____SIX______ONE__ or gp_EGW__ONE____TWO____SEVEN____EIGHT____ZERO______FOUR____SIX______ONE__ or gp_EGW__ZERO____NINE____FOUR____SEVEN____EIGHT______FOUR____SIX______ONE__ or gp_EGW__ZERO____TWO____FIVE____FOUR____THREE______FOUR____SIX______ONE__ or gp_EGV__NINE____EIGHT____FIVE____TWO____EIGHT______FOUR____SIX______ONE__ or gp_EGW__ZERO____EIGHT____TWO____ONE____NINE______FOUR____SIX______ONE__ or gp_EGW__ZERO____NINE____TWO____NINE____TWO______FOUR____SIX______ONE__ or gp_EGW__ONE____TWO____NINE____TWO____ONE______FOUR____SIX______ONE__ or gp_EGW__ZERO____THREE____THREE____SIX____FOUR______FOUR____SIX______ONE__ or gp_EGW__ZERO____NINE____FOUR____THREE____SIX______FOUR____SIX______ONE__ or gp_EGW__ZERO____FIVE____SEVEN____NINE____SEVEN______FOUR____SIX______ONE__ or gp_EGW__ZERO____TWO____SEVEN____FOUR____SIX______FOUR____SIX______ONE__ or gp_EGV__NINE____NINE____ONE____SEVEN____TWO______FOUR____SIX______ONE__ or gp_EGV__NINE____SIX____SIX____TWO____ONE______FOUR____SIX______ONE__ or gp_EGV__NINE____SIX____FIVE____EIGHT____THREE______FOUR____SIX______ONE__ or gp_EGW__ZERO____TWO____TWO____FIVE____NINE______FOUR____SIX______ONE__ or gp_EGV__NINE____TWO____ZERO____FOUR____SEVEN______FOUR____SIX______ONE__ or gp_EGW__ZERO____ZERO____SIX____EIGHT____EIGHT______FOUR____SIX______ONE__ or gp_EGV__NINE____SIX____FIVE____THREE____FOUR______FOUR____SIX______ONE__ or gp_EGV__NINE____FOUR____FOUR____FIVE____SIX______FOUR____SIX______ONE__ or gp_EGV__NINE____FIVE____THREE____TWO____EIGHT______FOUR____SIX______ONE__ or gp_EGV__NINE____FIVE____FIVE____NINE____THREE______FOUR____SIX______ONE__ or gp_EGV__NINE____SEVEN____SEVEN____SIX____TWO______FOUR____SIX______ONE__ or gp_EGW__ONE____FOUR____FIVE____SIX____NINE______FOUR____SIX______ONE__ or gp_EGW__ZERO____NINE____SEVEN____SEVEN____SEVEN______FOUR____SIX______ONE__ or gp_EGW__ZERO____ONE____SEVEN____SIX____FIVE______FOUR____SIX______ONE__ or gp_EGW__ZERO____FOUR____TWO____SIX____TWO______FOUR____SIX______ONE__ or gp_EGV__NINE____THREE____FIVE____ZERO____SEVEN______FOUR____SIX______ONE__ or gp_EGW__ZERO____ZERO____FOUR____EIGHT____FIVE______FOUR____SIX______ONE__ or gp_EGW__ONE____FOUR____ONE____SEVEN____ZERO______FOUR____SIX______ONE__ or gp_EGV__NINE____ONE____TWO____FOUR____ONE______FOUR____SIX______ONE__ or gp_EGV__NINE____SEVEN____ZERO____FOUR____FIVE______FOUR____SIX______ONE__ or gp_EGW__ZERO____THREE____FOUR____FIVE____FIVE______FOUR____SIX______ONE__ or gp_EGW__ZERO____THREE____ZERO____ZERO____NINE______FOUR____SIX______ONE__ or gp_EGV__NINE____EIGHT____FOUR____SEVEN____FOUR______FOUR____SIX______ONE__ or gp_EGV__NINE____SIX____THREE____THREE____ZERO______FOUR____SIX______ONE__ or gp_EGW__ONE____FOUR____ONE____EIGHT____THREE______FOUR____SIX______ONE__ or gp_EGV__NINE____FIVE____ZERO____ONE____FIVE______FOUR____SIX______ONE__ or gp_EGW__ZERO____THREE____ZERO____THREE____ONE______FOUR____SIX______ONE__ or gp_EGV__NINE____ONE____EIGHT____SIX____ZERO______FOUR____SIX______ONE__ or gp_EGW__ZERO____NINE____TWO____TWO____EIGHT______FOUR____SIX______ONE__ or gp_EGW__ONE____FOUR____ZERO____EIGHT____ONE______FOUR____SIX______ONE__ or gp_EGW__ZERO____THREE____ONE____FOUR____SIX______FOUR____SIX______ONE__ or gp_EGW__ZERO____THREE____FIVE____ONE____FIVE______FOUR____SIX______ONE__ or gp_EGW__ZERO____FIVE____FIVE____ZERO____THREE______FOUR____SIX______ONE__ or gp_EGW__ZERO____FOUR____ONE____ONE____ZERO______FOUR____SIX______ONE__ or gp_EGW__ZERO____SEVEN____EIGHT____FIVE____ONE______FOUR____SIX______ONE__ or gp_EGW__ONE____TWO____NINE____ONE____FIVE______FOUR____SIX______ONE__ or gp_EGW__ONE____ZERO____NINE____TWO____THREE______FOUR____SIX______ONE__ or gp_EGV__NINE____THREE____FIVE____ZERO____FIVE______FOUR____SIX______ONE__ or gp_EGW__ZERO____ONE____TWO____ZERO____TWO______FOUR____SIX______ONE__ or gp_EGW__ZERO____SEVEN____FIVE____FIVE____ZERO______FOUR____SIX______ONE__ or gp_EGV__NINE____TWO____SIX____NINE____SIX______FOUR____SIX______ONE__ or gp_EGV__NINE____TWO____ZERO____NINE____NINE______FOUR____SIX______ONE__ or gp_EGW__ONE____ONE____SEVEN____NINE____TWO______FOUR____SIX______ONE__ or gp_EGW__ONE____FOUR____SIX____FOUR____SIX______FOUR____SIX______ONE__ or gp_EGW__ONE____THREE____FIVE____NINE____ZERO______FOUR____SIX______ONE__ or gp_EGW__ZERO____SEVEN____ONE____ZERO____ZERO______FOUR____SIX______ONE__ or gp_EGV__NINE____FIVE____ONE____SEVEN____SIX______FOUR____SIX______ONE__ or gp_EGW__ZERO____SIX____SIX____FIVE____ONE______FOUR____SIX______ONE__ or gp_EGW__ONE____ONE____ONE____SIX____ZERO______FOUR____SIX______ONE__ or gp_EGW__ZERO____THREE____TWO____SIX____SEVEN______FOUR____SIX______ONE__ or gp_EGW__ZERO____SEVEN____ZERO____ONE____THREE______FOUR____SIX______ONE__ or gp_EGW__ONE____TWO____EIGHT____EIGHT____SEVEN______FOUR____SIX______ONE__ or gp_EGW__ZERO____THREE____THREE____SEVEN____ZERO______FOUR____SIX______ONE__ or gp_EGW__ZERO____FOUR____THREE____SEVEN____EIGHT______FOUR____SIX______ONE__ or gp_EGW__ONE____ZERO____EIGHT____SIX____SEVEN______FOUR____SIX______ONE__ or gp_EGV__NINE____FIVE____FIVE____SIX____FOUR______FOUR____SIX______ONE__ or gp_EGW__ZERO____SIX____SIX____ONE____FOUR______FOUR____SIX______ONE__ or gp_EGV__NINE____THREE____NINE____FOUR____FIVE______FOUR____SIX______ONE__ or gp_EGW__ONE____ZERO____THREE____FOUR____THREE______FOUR____SIX______ONE__ or gp_EGV__NINE____ONE____FOUR____SIX____EIGHT______FOUR____SIX______ONE__ or gp_EGV__NINE____FIVE____SIX____EIGHT____FIVE______FOUR____SIX______ONE__ or gp_EGV__NINE____NINE____NINE____ONE____SIX______FOUR____SIX______ONE__ or gp_EGW__ONE____THREE____SEVEN____SIX____EIGHT______FOUR____SIX______ONE__ or gp_EGW__ZERO____SEVEN____SIX____ONE____SIX______FOUR____SIX______ONE__ or gp_EGV__NINE____NINE____SEVEN____ZERO____EIGHT______FOUR____SIX______ONE__ or gp_EGV__NINE____FIVE____SEVEN____FIVE____NINE______FOUR____SIX______ONE__ or gp_EGW__ZERO____SIX____NINE____FOUR____ZERO______FOUR____SIX______ONE__ or gp_EGV__NINE____FOUR____SIX____NINE____TWO______FOUR____SIX______ONE__ or gp_EGW__ZERO____FOUR____THREE____TWO____EIGHT______FOUR____SIX______ONE__ or gp_EGW__ONE____ZERO____TWO____THREE____FIVE______FOUR____SIX______ONE__ or

Subsystem: pyrimidine deoxyribonucleotides de novo biosynthesis III